Phenylalanine, tyrosine and tryptophan biosynthesis in Lactiplantibacillus plantarum
Subsystem of Lactobacillus plantarum strain RI-011 (Tjmoutinho/Lactobacillus), a genome-scale metabolic model of Lactiplantibacillus plantarum. It holds 16 reactions and 15 genes.
The model file names no subsystems; reactions are grouped by the subsystem or pathway that their identifiers have in BiGG, VMH, KEGG or MetaCyc, so a group may be only a fragment of its pathway.

- ATP + Shikimate <=> ADP + H+ + 3-phosphoshikimate in the cytosol. ATP:shikimate 3-phosphotransferase (EC 2.7.1.71), encoded by 1590_._360_._peg_._2986.
- Phosphoenolpyruvate + 3-phosphoshikimate => Phosphate + 5-O--1-Carboxyvinyl-3-phosphoshikimate in the cytosol. Phosphoenolpyruvate:3-phosphoshikimate 5-O-(1-carboxyvinyl)-transferase (EC 2.5.1.19), no gene assigned.
- 5-O--1-Carboxyvinyl-3-phosphoshikimate => Phosphate + Chorismate in the cytosol. 5-O-(1-Carboxyvinyl)-3-phosphoshikimate phosphate-lyase (chorismate-forming) (EC 4.2.3.5), encoded by 1590_._360_._peg_._2982.
- L-Glutamine + Chorismate => Pyruvate + L-Glutamate + H+ + Anthranilate in the cytosol. Chorismate pyruvate-lyase (amino-accepting) (EC 4.1.3.27), encoded by 1590_._360_._peg_._613.
- Anthranilate + PRPP => PPi + H+ + N-5-phosphoribosyl-anthranilate in the cytosol. N-(5-Phospho-D-ribosyl)anthranilate:pyrophosphate phosphoribosyl-transferase (EC 2.4.2.18), encoded by 1590_._360_._peg_._615.
- N-5-phosphoribosyl-anthranilate <=> 1-(2-carboxyphenylamino)-1-deoxyribulose 5-phosphate in the cytosol. N-(5-Phospho-beta-D-ribosyl)anthranilate ketol-isomerase (EC 5.3.1.24), encoded by 1590_._360_._peg_._617.
- H+ + 1-(2-carboxyphenylamino)-1-deoxyribulose 5-phosphate => H2O + CO2 + Indoleglycerol phosphate in the cytosol. 1-(2-Carboxyphenylamino)-1-deoxy-D-ribulose-5-phosphate carboxy-lyase(cyclizing) (EC 4.1.1.48), encoded by 1590_._360_._peg_._616.
- Indoleglycerol phosphate <=> Glyceraldehyde3-phosphate + indol in the cytosol. (1S,2R)-1-C-(indol-3-yl)glycerol 3-phosphate D-glyceraldehyde-3-phosphate-lyase (EC 4.1.2.8, 4.2.1.20), encoded by 1590_._360_._peg_._618 and 1590_._360_._peg_._619.
- L-Serine + indol => H2O + L-Tryptophan in the cytosol. L-serine hydro-lyase (adding indole; L-tryptophan-forming) (EC 4.2.1.122, 4.2.1.20), encoded by 1590_._360_._peg_._618 and 1590_._360_._peg_._619.
- NH3 + Chorismate => H2O + Pyruvate + H+ + Anthranilate in the cytosol. chorismate pyruvate-lyase (amino-accepting; anthranilate-forming) (EC 4.1.3.27), encoded by 1590_._360_._peg_._613.
- NAD + Prephenate => NADH + CO2 + p-hydroxyphenylpyruvate in the cytosol. Prephenate:NAD+ oxidoreductase(decarboxylating) (EC 1.3.1.12), encoded by 1590_._360_._peg_._2985.
- NADP + Prephenate => NADPH + CO2 + p-hydroxyphenylpyruvate in the cytosol. Prephenate:NADP+ oxidoreductase(decarboxylating) (EC 1.3.1.13), encoded by 1590_._360_._peg_._2985.
- NADP + Shikimate <=> NADPH + H+ + 3-Dehydroshikimate in the cytosol. Shikimate:NADP+ 3-oxidoreductase (EC 1.1.1.25, 1.1.1.282), encoded by 1590_._360_._peg_._2115 or 1590_._360_._peg_._2116 or 1590_._360_._peg_._2119.
- H2O + Phosphoenolpyruvate + D-Erythrose4-phosphate => Phosphate + DAHP in the cytosol. Phosphoenolpyruvate:D-erythrose-4-phosphate C-(1-carboxyvinyl)transferase (phosphate hydrolysing, 2-carboxy-2-oxoethyl-forming) (EC 2.5.1.54, 4.1.2.15), encoded by 1590_._360_._peg_._2681.
- DAHP => Phosphate + 5-Dehydroquinate in the cytosol. 2-Dehydro-3-deoxy-D-arabino-heptonate 7-phosphate phosphate-lyase (cyclyzing) (EC 4.2.3.4), encoded by 1590_._360_._peg_._2682.
- 5-Dehydroquinate => H2O + 3-Dehydroshikimate in the cytosol. 3-Dehydroquinate hydro-lyase (EC 4.2.1.10), encoded by 1590_._360_._peg_._2120.